A KEGG organism pathway
Organism: Acinetobacter baumannii AYE (Prokaryotes > Bacteria > other Gammaproteobacteria > Acinetobacter)
Derived from the reference map by orthology, which does not show that the pathway is active here.

Reaction sequence 1 (genes listed for only part of it):
(1) Pyruvate => (R)-2-Methylmalate. Reaction R07399. No gene is listed for this step.
(2) (R)-2-Methylmalate <=> 2-Methylmaleate. (R)-2-Methylmalate <=> 2-Methylmaleate + H2O (R03896, EC 4.2.1.35). Catalysed by 3-isopropylmalate/(R)-2-methylmalate dehydratase large subunit: leuC (ABAYE3360); 3-isopropylmalate/(R)-2-methylmalate dehydratase small subunit: leuD (ABAYE3359).
(3) 2-Methylmaleate <=> D-erythro-3-Methylmalate. 2-Methylmaleate + H2O <=> D-erythro-3-Methylmalate (R03898, EC 4.2.1.35). Catalysed by 3-isopropylmalate/(R)-2-methylmalate dehydratase large subunit: leuC; 3-isopropylmalate/(R)-2-methylmalate dehydratase small subunit: leuD.
(4) D-erythro-3-Methylmalate <=> 2-Oxobutanoate. 2-Oxobutanoate + CO2 + NADH + H+ <=> D-erythro-3-Methylmalate + NAD+ (R00994, EC 1.1.1.85). Catalysed by 3-isopropylmalate dehydrogenase: leuB (ABAYE3357).

Further reactions:
- Pyruvate => (S)-2-Acetolactate. (S)-2-Acetolactate + CO2 <=> 2 Pyruvate (R00226, EC 2.2.1.6). Catalysed by acetolactate synthase I/II/III large subunit: ABAYE2836, ilvI (ABAYE3240); acetolactate synthase I/III small subunit: ilvH (ABAYE3239).
- Itaconate <=> Itaconyl-CoA. ATP + Itaconate + CoA <=> ADP + Orthophosphate + Itaconyl-CoA (R02404, EC 6.2.1.5). Catalysed by succinyl-CoA synthetase alpha subunit: sucD (ABAYE0784); succinyl-CoA synthetase beta subunit: sucC (ABAYE0783).

Name of this pathway: C5-Branched dibasic acid metabolism - Acinetobacter baumannii AYE
KEGG pathway aby00660
Class: Metabolism > Carbohydrate metabolism
